# Biosynthesis of secondary metabolites - Salinibacterium sp. UTAS2018 (part 2 of 2)
KEGG pathway sala01110
Organism: Salinibacterium sp. UTAS2018 (Prokaryotes > Bacteria > Actinomycetota > Salinibacterium)
Genes are placed on KEGG's reference pathway by orthology. The organism may not use every step.
Only part of this genome's gene assignments is listed here.

## Further reactions
- Malonyl-CoA <=> Dodecanoyl-[acyl-carrier protein]. Malonyl-CoA + Acetyl-CoA <=> Dodecanoyl-[acyl-carrier protein] (R11671). Catalysed by 3-oxoacyl-[acyl-carrier protein] reductase: ESZ53_02610, ESZ53_05800, ESZ53_09765, ESZ53_10305, ESZ53_11965; [acyl-carrier-protein] S-malonyltransferase: ESZ53_03400.
- L-Aspartate <=> Oxaloacetate. L-Aspartate + 2-Oxoglutarate <=> Oxaloacetate + L-Glutamate (R00355, EC 2.6.1.1). Catalysed by aspartate aminotransferase: ESZ53_12035.
- Phosphoenolpyruvate + Glycerone <=> Pyruvate + Glycerone phosphate (R01012, EC 2.7.1.121). Catalysed by phosphoenolpyruvate---glycerone phosphotransferase subunit DhaK: dhaK (ESZ53_06785).
- Pyruvate <=> Phosphoenolpyruvate. ATP + Pyruvate <=> ADP + Phosphoenolpyruvate (R00200, EC 2.7.1.40). Catalysed by pyruvate kinase: pyk (ESZ53_02810).
- Pyruvate <=> Acetyl-CoA. Pyruvate + CoA + NAD+ <=> Acetyl-CoA + CO2 + NADH + H+ (R00209, EC 1.2.1.104). Catalysed by pyruvate dehydrogenase E1 component subunit alpha: pdhA (ESZ53_11335); pyruvate dehydrogenase E1 component subunit beta: ESZ53_11340; pyruvate dehydrogenase E1 component: aceE (ESZ53_03390); dihydrolipoyl dehydrogenase: lpdA; pyruvate dehydrogenase E2 component (dihydrolipoyllysine-residue acetyltransferase): ESZ53_03295, ESZ53_11345.
- Oxaloacetate <=> Phosphoenolpyruvate. GTP + Oxaloacetate <=> GDP + Phosphoenolpyruvate + CO2 (R00431, EC 4.1.1.32). Catalysed by phosphoenolpyruvate carboxykinase (GTP): ESZ53_00950.
- Oxaloacetate <=> Phosphoenolpyruvate. ITP + Oxaloacetate <=> IDP + Phosphoenolpyruvate + CO2 (R00726, EC 4.1.1.32). Catalysed by phosphoenolpyruvate carboxykinase (GTP): ESZ53_00950.
- L-Tyrosine <=> 3-(4-Hydroxyphenyl)pyruvate. L-Tyrosine + 2-Oxoglutarate <=> 3-(4-Hydroxyphenyl)pyruvate + L-Glutamate (R00734, EC 2.6.1.1, 2.6.1.9). Catalysed by aspartate aminotransferase: ESZ53_12035; histidinol-phosphate aminotransferase: ESZ53_00150, hisC.
- Isopentenyl diphosphate + Geranyl diphosphate <=> 2-cis,6-trans-Farnesyl diphosphate. Geranyl diphosphate + Isopentenyl diphosphate <=> 2-cis,6-trans-Farnesyl diphosphate + Diphosphate (R08528, EC 2.5.1.68). Catalysed by short-chain Z-isoprenyl diphosphate synthase: ESZ53_13295.
- Dimethylallyl diphosphate <=> tRNA containing 6-isopentenyladenosine. Dimethylallyl diphosphate + tRNA adenine <=> Diphosphate + tRNA containing 6-isopentenyladenosine (R01122, EC 2.5.1.75). Catalysed by tRNA dimethylallyltransferase: miaA (ESZ53_00180).
- Dimethylallyl diphosphate <=> 1-Hydroxy-2-methyl-2-butenyl 4-diphosphate. Dimethylallyl diphosphate + 2 Oxidized ferredoxin + H2O <=> 1-Hydroxy-2-methyl-2-butenyl 4-diphosphate + 2 Reduced ferredoxin + 2 H+ (R08210, EC 1.17.7.4). Catalysed by 4-hydroxy-3-methylbut-2-en-1-yl diphosphate reductase: ESZ53_13335.
- 6-Amino-6-deoxyfutalosine <=> Futalosine. 6-Amino-6-deoxyfutalosine + H2O <=> Futalosine + Ammonia (R10695, EC 3.5.4.40). Catalysed by aminodeoxyfutalosine deaminase: ESZ53_12275.
- Isochorismate <=> Salicylate. Isochorismate <=> Salicylate + Pyruvate (R06602, EC 4.2.99.21). Catalysed by isochorismate pyruvate lyase: ESZ53_05005.
- L-Valine <=> 3-Methyl-2-oxobutanoic acid. L-Valine + H2O + NAD+ <=> 3-Methyl-2-oxobutanoic acid + Ammonia + NADH + H+ (R01434, EC 1.4.1.9). Catalysed by leucine dehydrogenase: ESZ53_05265.
- L-Isoleucine <=> (S)-3-Methyl-2-oxopentanoic acid. L-Isoleucine + NAD+ + H2O <=> (S)-3-Methyl-2-oxopentanoic acid + Ammonia + NADH + H+ (R02196, EC 1.4.1.9). Catalysed by leucine dehydrogenase: ESZ53_05265.
- 2-Oxoglutarate <=> Succinyl-CoA. 2-Oxoglutarate + CoA + NAD+ <=> Succinyl-CoA + CO2 + NADH + H+ (R08549, EC 1.2.1.105). Catalysed by dihydrolipoyl dehydrogenase: lpdA; multifunctional 2-oxoglutarate metabolism enzyme: ESZ53_01110.
- L-Glutamate <=> 2-Oxoglutarate. 2 L-Glutamate + NADP+ <=> L-Glutamine + 2-Oxoglutarate + NADPH + H+ (R00114, EC 1.4.1.13). Catalysed by glutamate synthase (NADPH) large chain: gltB (ESZ53_02820); glutamate synthase (NADPH) small chain: ESZ53_02815.
- L-Glutamate <=> L-Glutamyl 5-phosphate. ATP + L-Glutamate <=> ADP + L-Glutamyl 5-phosphate (R00239, EC 2.7.2.11). Catalysed by glutamate 5-kinase: proB (ESZ53_04015).
- L-Glutamate <=> N-Acetyl-L-glutamate. Acetyl-CoA + L-Glutamate <=> CoA + N-Acetyl-L-glutamate (R00259, EC 2.3.1.1). Catalysed by amino-acid N-acetyltransferase: ESZ53_07705; glutamate N-acetyltransferase / amino-acid N-acetyltransferase: argJ (ESZ53_00065).
- N-Acetyl-L-glutamate <=> N-Acetyl-L-glutamate 5-phosphate. ATP + N-Acetyl-L-glutamate <=> ADP + N-Acetyl-L-glutamate 5-phosphate (R02649, EC 2.7.2.8). Catalysed by acetylglutamate kinase: argB (ESZ53_00060).
- Uroporphyrinogen I <=> Coproporphyrinogen I. Uroporphyrinogen I <=> Coproporphyrinogen I + 4 CO2 (R04972, EC 4.1.1.37). Catalysed by uroporphyrinogen decarboxylase: hemE.
- Heme <=> Heme O. Heme + H2O + trans,trans-Farnesyl diphosphate <=> Heme O + Diphosphate (R07411, EC 2.5.1.141). Catalysed by heme o synthase: ESZ53_02670.
- Heme O <=> Heme A. Heme O + H2O + 2 Acceptor <=> Heme A + 2 Reduced acceptor (R07412, EC 1.17.99.9). Catalysed by heme a synthase: ESZ53_02665.
- Heme <=> Biliverdin. Heme + 6 Reduced ferredoxin + 3 Oxygen + 6 H+ <=> Biliverdin + Fe2+ + CO + 6 Oxidized ferredoxin + 3 H2O (R11579, EC 1.14.15.20). Catalysed by heme oxygenase (biliverdin-producing, ferredoxin): ESZ53_09310.
- 3-Phospho-D-glycerate <=> 3-Phospho-D-glyceroyl phosphate. ATP + 3-Phospho-D-glycerate <=> ADP + 3-Phospho-D-glyceroyl phosphate (R01512, EC 2.7.2.3). Catalysed by phosphoglycerate kinase: ESZ53_02720.
- 3-Phospho-D-glycerate <=> 3-Phosphonooxypyruvate. 3-Phospho-D-glycerate + NAD+ <=> 3-Phosphonooxypyruvate + NADH + H+ (R01513, EC 1.1.1.95). Catalysed by D-3-phosphoglycerate dehydrogenase / 2-oxoglutarate reductase: ESZ53_05405.
- L-Serine <=> Pyruvate. L-Serine <=> Pyruvate + Ammonia (R00220, EC 4.3.1.17, 4.3.1.19). Catalysed by L-serine dehydratase: ESZ53_01155; threonine dehydratase: ESZ53_13270.
- L-Serine <=> O-Phospho-L-serine. O-Phospho-L-serine + H2O <=> L-Serine + Orthophosphate (R00582, EC 3.1.3.3). Catalysed by phosphoserine phosphatase: serB (ESZ53_02605).
- O-Phospho-L-serine <=> 3-Phosphonooxypyruvate. O-Phospho-L-serine + 2-Oxoglutarate <=> 3-Phosphonooxypyruvate + L-Glutamate (R04173, EC 2.6.1.52). Catalysed by phosphoserine aminotransferase: ESZ53_06200.
- L-Cystathionine <=> L-Homocysteine. L-Cystathionine + H2O <=> L-Homocysteine + Ammonia + Pyruvate (R01286, EC 4.4.1.13). Catalysed by cysteine-S-conjugate beta-lyase: ESZ53_13705.
- 2-(2'-Methylthio)ethylmalic acid <=> 3-(2'-Methylthio)ethylmalic acid (R08620, EC 4.2.1.170). Catalysed by 3-isopropylmalate/(R)-2-methylmalate dehydratase large subunit: leuC.
- 2-Oxo-5-methylthiopentanoic acid <=> Homomethionine. 2-Oxo-5-methylthiopentanoic acid + L-Amino acid <=> Homomethionine + 2-Oxo acid (R08622, EC 2.6.1.-). Catalysed by branched-chain amino acid aminotransferase: ESZ53_05390.
- D-Glycerate <=> 2-Phospho-D-glycerate. D-Glycerate + ATP <=> 2-Phospho-D-glycerate + ADP (R08572, EC 2.7.1.165). Catalysed by glycerate 2-kinase: ESZ53_04515.
- 2-Phospho-D-glycerate <=> Phosphoenolpyruvate. 2-Phospho-D-glycerate <=> Phosphoenolpyruvate + H2O (R00658, EC 4.2.1.11). Catalysed by enolase 1/2/3: ESZ53_13160.
- 2-Phospho-D-glycerate <=> 3-Phospho-D-glycerate (R01518, EC 5.4.2.11). Catalysed by 2,3-bisphosphoglycerate-dependent phosphoglycerate mutase: ESZ53_06455.
- Ammonia <=> L-Glutamine. L-Glutamine + H2O <=> L-Glutamate + Ammonia (R00256, EC 3.5.1.2, 6.3.5.5). Catalysed by carbamoyl-phosphate synthase large subunit: carB; carbamoyl-phosphate synthase small subunit: carA; phosphoribosylformylglycinamidine synthase subunit PurQ / glutaminase: purQ (ESZ53_08400).
- L-Proline <=> (S)-1-Pyrroline-5-carboxylate. L-Proline + NAD+ <=> (S)-1-Pyrroline-5-carboxylate + NADH + H+ (R01248, EC 1.5.1.2). Catalysed by pyrroline-5-carboxylate reductase: proC (ESZ53_11480).
- L-Proline <=> (S)-1-Pyrroline-5-carboxylate. L-Proline + NADP+ <=> (S)-1-Pyrroline-5-carboxylate + NADPH + H+ (R01251, EC 1.5.1.2). Catalysed by pyrroline-5-carboxylate reductase: proC.
- L-Proline <=> (S)-1-Pyrroline-5-carboxylate. L-Proline + Quinone <=> (S)-1-Pyrroline-5-carboxylate + Hydroquinone (R01253, EC 1.5.5.2). Catalysed by RHH-type transcriptional regulator, proline utilization regulon repressor / proline dehydrogenase / delta 1-pyrroline-5-carboxylate dehydrogenase: ESZ53_10135.
- ATP + Glycerol <=> ADP + sn-Glycerol 3-phosphate (R00847, EC 2.7.1.30). Catalysed by glycerol kinase: glpK (ESZ53_02170), glpK (ESZ53_12665).
- Links sn-Glycerol 3-phosphate and Glycerol. sn-Glycerol 3-phosphate + H2O <=> Glycerol + Orthophosphate (R00841, EC 3.1.3.21). Catalysed by glycerol-1-phosphatase: ESZ53_01205.
- Links D-Glyceraldehyde and D-Glycerate. D-Glyceraldehyde + NAD+ + H2O <=> D-Glycerate + NADH + H+ (R01752, EC 1.2.1.3). Catalysed by aldehyde dehydrogenase (NAD+): ESZ53_00510.
- Phosphatidate <=> CDP-diacylglycerol. CTP + Phosphatidate <=> Diphosphate + CDP-diacylglycerol (R01799, EC 2.7.7.41). Catalysed by phosphatidate cytidylyltransferase: ESZ53_04805.
- Phosphatidate <=> 1-Acyl-sn-glycerol 3-phosphate. Phosphatidate + CoA <=> 1-Acyl-sn-glycerol 3-phosphate + Acyl-CoA (R02241, EC 2.3.1.51). Catalysed by 1-acyl-sn-glycerol-3-phosphate acyltransferase: ESZ53_01960, ESZ53_05125.
- 1,2-Diacyl-sn-glycerol <=> Phosphatidate. ATP + 1,2-Diacyl-sn-glycerol <=> ADP + Phosphatidate (R02240, EC 2.7.1.107). Catalysed by diacylglycerol kinase (ATP): ESZ53_01710, ESZ53_05300, ESZ53_10840.
- ADP <=> ATP. ATP + NDP <=> ADP + Nucleoside triphosphate (R00331, EC 2.7.4.6). Catalysed by nucleoside-diphosphate kinase: ESZ53_04065.
- L-Glutamate 5-semialdehyde <=> L-Glutamyl 5-phosphate. L-Glutamate 5-semialdehyde + Orthophosphate + NADP+ <=> L-Glutamyl 5-phosphate + NADPH + H+ (R03313, EC 1.2.1.41). Catalysed by glutamate-5-semialdehyde dehydrogenase: ESZ53_04010.
- N-Acetyl-L-glutamate 5-semialdehyde <=> N-Acetyl-L-glutamate 5-phosphate. N-Acetyl-L-glutamate 5-semialdehyde + Orthophosphate + NADP+ <=> N-Acetyl-L-glutamate 5-phosphate + NADPH + H+ (R03443, EC 1.2.1.38). Catalysed by N-acetyl-gamma-glutamyl-phosphate reductase: ESZ53_00070.
- L-Ornithine <=> L-Proline. L-Ornithine <=> L-Proline + Ammonia (R00671, EC 4.3.1.12). Catalysed by ornithine cyclodeaminase: ESZ53_13470.
- sn-Glycerol 3-phosphate <=> Glycerone phosphate. sn-Glycerol 3-phosphate + NAD+ <=> Glycerone phosphate + NADH + H+ (R00842, EC 1.1.1.94). Catalysed by glycerol-3-phosphate dehydrogenase (NAD(P)+): ESZ53_05120.
- sn-Glycerol 3-phosphate <=> Glycerone phosphate. sn-Glycerol 3-phosphate + NADP+ <=> Glycerone phosphate + NADPH + H+ (R00844, EC 1.1.1.94). Catalysed by glycerol-3-phosphate dehydrogenase (NAD(P)+): ESZ53_05120.
- sn-Glycerol 3-phosphate <=> Glycerone phosphate. sn-Glycerol 3-phosphate + FAD <=> Glycerone phosphate + FADH2 (R00848, EC 1.1.5.3). Catalysed by glycerol-3-phosphate dehydrogenase: ESZ53_12660.
- D-Ribulose 5-phosphate <=> D-Xylulose 5-phosphate (R01529, EC 5.1.3.1). Catalysed by ribulose-phosphate 3-epimerase: rpe (ESZ53_02885).
- 2-Polyprenyl-6-methoxy-1,4-benzoquinone <=> 2-Polyprenyl-3-methyl-6-methoxy-1,4-benzoquinone. 2-Polyprenyl-6-methoxy-1,4-benzoquinone + S-Adenosyl-L-methionine <=> 2-Polyprenyl-3-methyl-6-methoxy-1,4-benzoquinone + S-Adenosyl-L-homocysteine (R08774). Catalysed by demethylmenaquinone methyltransferase / 2-methoxy-6-polyprenyl-1,4-benzoquinol methylase: ubiE.
- D-Fructose 6-phosphate <=> D-Fructose 1,6-bisphosphate. ATP + D-Fructose 6-phosphate <=> ADP + D-Fructose 1,6-bisphosphate (R00756, EC 2.7.1.11). Catalysed by 6-phosphofructokinase 2: ESZ53_10175; ATP-dependent phosphofructokinase / diphosphate-dependent phosphofructokinase: ESZ53_10000.
- D-Fructose 1,6-bisphosphate <=> Glycerone phosphate + D-Glyceraldehyde 3-phosphate (R01068, EC 4.1.2.13). Catalysed by fructose-bisphosphate aldolase, class II: fbaA (ESZ53_13345).
- D-Glyceraldehyde 3-phosphate <=> Glycerone phosphate (R01015, EC 5.3.1.1). Catalysed by triosephosphate isomerase (TIM): ESZ53_02715.
- D-Glyceraldehyde 3-phosphate <=> 3-Phospho-D-glyceroyl phosphate. D-Glyceraldehyde 3-phosphate + Orthophosphate + NAD+ <=> 3-Phospho-D-glyceroyl phosphate + NADH + H+ (R01061, EC 1.2.1.12). Catalysed by glyceraldehyde 3-phosphate dehydrogenase (phosphorylating): gap (ESZ53_02725), ESZ53_10975.
- D-Glyceraldehyde 3-phosphate + D-Fructose 6-phosphate <=> D-Erythrose 4-phosphate + D-Xylulose 5-phosphate. D-Fructose 6-phosphate + D-Glyceraldehyde 3-phosphate <=> D-Erythrose 4-phosphate + D-Xylulose 5-phosphate (R01067, EC 2.2.1.1). Catalysed by transketolase: ESZ53_02675, tkt (ESZ53_11415).
- D-Glyceraldehyde 3-phosphate + Sedoheptulose 7-phosphate <=> D-Xylulose 5-phosphate + D-Ribose 5-phosphate. Sedoheptulose 7-phosphate + D-Glyceraldehyde 3-phosphate <=> D-Ribose 5-phosphate + D-Xylulose 5-phosphate (R01641, EC 2.2.1.1). Catalysed by transketolase: ESZ53_02675, tkt.
- D-Ribose 5-phosphate <=> 5-Phospho-alpha-D-ribose 1-diphosphate. ATP + D-Ribose 5-phosphate <=> AMP + 5-Phospho-alpha-D-ribose 1-diphosphate (R01049, EC 2.7.6.1). Catalysed by ribose-phosphate pyrophosphokinase: ESZ53_13055.
- D-Ribose 5-phosphate <=> D-Ribulose 5-phosphate (R01056, EC 5.3.1.6). Catalysed by ribose 5-phosphate isomerase B: ESZ53_04270, ESZ53_08615.
- D-Glyceraldehyde 3-phosphate + Sedoheptulose 7-phosphate <=> D-Erythrose 4-phosphate + D-Fructose 6-phosphate. Sedoheptulose 7-phosphate + D-Glyceraldehyde 3-phosphate <=> D-Erythrose 4-phosphate + D-Fructose 6-phosphate (R08575, EC 2.2.1.2). Catalysed by transaldolase: tal (ESZ53_02680).
- D-Fructose 6-phosphate <=> D-Fructose 1,6-bisphosphate. D-Fructose 1,6-bisphosphate + H2O <=> D-Fructose 6-phosphate + Orthophosphate (R00762, EC 3.1.3.11). Catalysed by fructose-1,6-bisphosphatase II: glpX (ESZ53_13350).
- D-Fructose 6-phosphate <=> D-Fructose 1,6-bisphosphate. Diphosphate + D-Fructose 6-phosphate <=> Orthophosphate + D-Fructose 1,6-bisphosphate (R00764, EC 2.7.1.90). Catalysed by ATP-dependent phosphofructokinase / diphosphate-dependent phosphofructokinase: ESZ53_10000.
- L-2-Aminoadipate <=> 2-Oxoadipate. L-2-Aminoadipate + 2-Oxoglutarate <=> 2-Oxoadipate + L-Glutamate (R01939, EC 2.6.1.39). Catalysed by 2-aminoadipate transaminase: ESZ53_09555.
- 2-Oxoadipate <=> Glutaryl-CoA. 2-Oxoadipate + CoA + NAD+ <=> Glutaryl-CoA + CO2 + NADH + H+ (R01933, EC 1.2.1.-). Catalysed by dihydrolipoyl dehydrogenase: lpdA.
- Glutaryl-CoA <=> Crotonoyl-CoA. Glutaryl-CoA + Electron-transferring flavoprotein <=> Crotonoyl-CoA + Reduced electron-transferring flavoprotein + CO2 (R02488, EC 1.3.8.6). Catalysed by glutaryl-CoA dehydrogenase: ESZ53_05680.
- Indole <=> L-Tryptophan. L-Serine + Indole <=> L-Tryptophan + H2O (R00674, EC 4.2.1.20). Catalysed by tryptophan synthase alpha chain: ESZ53_02830; tryptophan synthase beta chain: trpB.
- L-Arginine <=> Urea + L-Ornithine. L-Arginine + H2O <=> L-Ornithine + Urea (R00551, EC 3.5.3.1). Catalysed by arginase: ESZ53_00975.
- Agmatine <=> Putrescine. Agmatine + H2O <=> Putrescine + Urea (R01157, EC 3.5.3.11). Catalysed by agmatinase: speB (ESZ53_07345).
- Agmatine <=> N-Carbamoylputrescine. Agmatine + H2O <=> N-Carbamoylputrescine + Ammonia (R01416, EC 3.5.3.12). Catalysed by agmatine deiminase: ESZ53_07625.
- Propanoyl-CoA <=> (S)-Methylmalonyl-CoA. ATP + Propanoyl-CoA + HCO3- <=> ADP + Orthophosphate + (S)-Methylmalonyl-CoA (R01859, EC 6.4.1.3). Catalysed by acetyl-CoA/propionyl-CoA/long-chain acyl-CoA carboxylase, biotin carboxylase, biotin carboxyl carrier protein: ESZ53_05920; propionyl-CoA/long-chain acyl-CoA carboxylase carboxyl transferase subunit: ESZ53_05885.
- Prephenate <=> 3-(4-Hydroxyphenyl)pyruvate. Prephenate + NAD+ <=> 3-(4-Hydroxyphenyl)pyruvate + CO2 + NADH + H+ (R01728, EC 1.3.1.12). Catalysed by prephenate dehydrogenase: ESZ53_01260.
- Isocitrate <=> Oxalosuccinate. Isocitrate + NADP+ <=> Oxalosuccinate + NADPH + H+ (R01899, EC 1.1.1.42). Catalysed by isocitrate dehydrogenase: ESZ53_06730.
- Oxalosuccinate <=> 2-Oxoglutarate. Oxalosuccinate <=> 2-Oxoglutarate + CO2 (R00268, EC 1.1.1.42). Catalysed by isocitrate dehydrogenase: ESZ53_06730.
- (S)-Malate <=> Oxaloacetate. (S)-Malate + Quinone <=> Oxaloacetate + Hydroquinone (R00361, EC 1.1.5.4). Catalysed by malate dehydrogenase (quinone): ESZ53_12230.
- (S)-Malate <=> Fumarate. (S)-Malate <=> Fumarate + H2O (R01082, EC 4.2.1.2). Catalysed by fumarate hydratase, class II: ESZ53_13310.
- D-Glucose 1-phosphate <=> alpha-D-Glucose 6-phosphate (R00959, EC 5.4.2.2). Catalysed by phosphoglucomutase: ESZ53_08550.
- alpha-D-Glucose 6-phosphate <=> beta-D-Glucose 6-phosphate (R02739, EC 5.3.1.9). Catalysed by glucose-6-phosphate isomerase: ESZ53_02685.
- beta-D-Glucose 6-phosphate <=> D-Glucono-1,5-lactone 6-phosphate. beta-D-Glucose 6-phosphate + NADP+ <=> D-Glucono-1,5-lactone 6-phosphate + NADPH + H+ (R02736, EC 1.1.1.363, 1.1.1.49). Catalysed by glucose-6-phosphate 1-dehydrogenase: ESZ53_02690, ESZ53_04655.
- D-Glucono-1,5-lactone 6-phosphate <=> 6-Phospho-D-gluconate. D-Glucono-1,5-lactone 6-phosphate + H2O <=> 6-Phospho-D-gluconate (R02035, EC 3.1.1.31). Catalysed by 6-phosphogluconolactonase: pgl (ESZ53_02700); 6-phosphogluconolactonase: ESZ53_03570.
- 6-Phospho-D-gluconate <=> D-Ribulose 5-phosphate. 6-Phospho-D-gluconate + NADP+ <=> D-Ribulose 5-phosphate + CO2 + NADPH + H+ (R01528, EC 1.1.1.44). Catalysed by 6-phosphogluconate dehydrogenase: gnd (ESZ53_09615), gndA (ESZ53_13070).
- 6-Phospho-D-gluconate <=> D-Ribulose 5-phosphate. 6-Phospho-D-gluconate + NAD+ <=> D-Ribulose 5-phosphate + CO2 + NADH + H+ (R10221, EC 1.1.1.343). Catalysed by 6-phosphogluconate dehydrogenase: gnd, gndA.
- beta-D-Glucose 6-phosphate <=> D-Glucono-1,5-lactone 6-phosphate. beta-D-Glucose 6-phosphate + NAD+ <=> D-Glucono-1,5-lactone 6-phosphate + NADH + H+ (R10907, EC 1.1.1.363). Catalysed by glucose-6-phosphate 1-dehydrogenase: ESZ53_02690, ESZ53_04655.
- alpha-D-Glucose 6-phosphate <=> beta-D-Fructose 6-phosphate (R02740, EC 5.3.1.9). Catalysed by glucose-6-phosphate isomerase: ESZ53_02685.
- alpha-D-Glucose 6-phosphate <=> D-Fructose 6-phosphate (R13199, EC 5.3.1.9). Catalysed by glucose-6-phosphate isomerase: ESZ53_02685.
- D-Glucose 1-phosphate <=> D-Glucose 6-phosphate (R08639, EC 5.4.2.2). Catalysed by phosphoglucomutase: ESZ53_08550.
- D-Glucose 6-phosphate <=> D-Glucose. ATP + D-Glucose <=> ADP + D-Glucose 6-phosphate (R00299, EC 2.7.1.2). Catalysed by glucokinase: ESZ53_00525.
- D-Glucono-1,5-lactone <=> D-Gluconic acid. D-Glucono-1,5-lactone + H2O <=> D-Gluconic acid (R01519, EC 3.1.1.17). Catalysed by gluconolactonase: ESZ53_09160.
- D-Gluconic acid <=> 6-Phospho-D-gluconate. ATP + D-Gluconic acid <=> ADP + 6-Phospho-D-gluconate (R01737, EC 2.7.1.12). Catalysed by gluconokinase: ESZ53_13085.
- D-Glucose 6-phosphate <=> D-Fructose 6-phosphate (R00771, EC 5.3.1.9). Catalysed by glucose-6-phosphate isomerase: ESZ53_02685.
- L-Homoserine <=> O-Succinyl-L-homoserine. Succinyl-CoA + L-Homoserine <=> CoA + O-Succinyl-L-homoserine (R01777, EC 2.3.1.46). Catalysed by homoserine O-acetyltransferase/O-succinyltransferase: ESZ53_01060.
- Succinate <=> Succinyl-CoA. ATP + Succinate + CoA <=> ADP + Orthophosphate + Succinyl-CoA (R00405, EC 6.2.1.5). Catalysed by succinyl-CoA synthetase alpha subunit: sucD (ESZ53_06825); succinyl-CoA synthetase beta subunit: ESZ53_06830.
- Succinate <=> Fumarate. Quinone + Succinate <=> Hydroquinone + Fumarate (R02164, EC 1.3.5.1). Catalysed by succinate dehydrogenase flavoprotein subunit: ESZ53_11360, ESZ53_12545; succinate dehydrogenase iron-sulfur subunit: ESZ53_12540; succinate dehydrogenase cytochrome b subunit: sdhC (ESZ53_12555).
- L-Threonine <=> 2-Oxobutanoate. L-Threonine <=> 2-Oxobutanoate + Ammonia (R00996, EC 4.3.1.19). Catalysed by threonine dehydratase: ESZ53_13270.
- Penicillin <=> Penicilloic acid. Penicillin + H2O <=> Penicilloic acid (R06363, EC 3.5.2.6). Catalysed by beta-lactamase class A: ESZ53_09905.
- Fe-coproporphyrin III <=> Coproporphyrin III. Fe-coproporphyrin III + 2 H+ <=> Coproporphyrin III + Fe2+ (R11329, EC 4.99.1.9). Catalysed by protoporphyrin/coproporphyrin ferrochelatase: ESZ53_09950.
- Aminofructose 6-phosphate <=> Iminoerythrose 4-phosphate. Aminofructose 6-phosphate + D-Ribose 5-phosphate <=> Iminoerythrose 4-phosphate + Sedoheptulose 7-phosphate (R06590, EC 2.2.1.1). Catalysed by transketolase: ESZ53_02675, tkt.
- AMP <=> ADP. ATP + AMP <=> 2 ADP (R00127, EC 2.7.4.3). Catalysed by adenylate kinase: ESZ53_07100.
- IMP <=> 1-(5'-Phosphoribosyl)-5-formamido-4-imidazolecarboxamide. IMP + H2O <=> 1-(5'-Phosphoribosyl)-5-formamido-4-imidazolecarboxamide (R01127, EC 3.5.4.10). Catalysed by phosphoribosylaminoimidazolecarboxamide formyltransferase / IMP cyclohydrolase: purH (ESZ53_06760).
- IMP <=> Xanthosine 5'-phosphate. IMP + NAD+ + H2O <=> Xanthosine 5'-phosphate + NADH + H+ (R01130, EC 1.1.1.205). Catalysed by IMP dehydrogenase: ESZ53_06900, guaB (ESZ53_06915).
- Xanthosine 5'-phosphate <=> Xanthine. Xanthosine 5'-phosphate + Diphosphate <=> Xanthine + 5-Phospho-alpha-D-ribose 1-diphosphate (R02142, EC 2.4.2.8). Catalysed by hypoxanthine phosphoribosyltransferase: hpt (ESZ53_07880).
- Xanthosine 5'-phosphate <=> Xanthosine. Xanthosine 5'-phosphate + H2O <=> Xanthosine + Orthophosphate (R02719, EC 3.1.3.5). Catalysed by 5'-nucleotidase: ESZ53_08050; 5'-nucleotidase: ESZ53_08680.
- Xanthosine <=> Xanthine. Xanthosine + Orthophosphate <=> Xanthine + alpha-D-Ribose 1-phosphate (R02297, EC 2.4.2.1). Catalysed by purine-nucleoside phosphorylase: ESZ53_12645.
- (S)-Lactate <=> Pyruvate. (S)-Lactate + NAD+ <=> Pyruvate + NADH + H+ (R00703, EC 1.1.1.27). Catalysed by L-lactate dehydrogenase: ESZ53_13710.
- Ethanol <=> Acetaldehyde. Ethanol + NAD+ <=> Acetaldehyde + NADH + H+ (R00754, EC 1.1.1.1). Catalysed by alcohol dehydrogenase, propanol-preferring: ESZ53_01825, ESZ53_02280.
- 5-Phosphoribosylamine <=> 5-Phospho-alpha-D-ribose 1-diphosphate. 5-Phosphoribosylamine + Diphosphate + L-Glutamate <=> L-Glutamine + 5-Phospho-alpha-D-ribose 1-diphosphate + H2O (R01072, EC 2.4.2.14). Catalysed by amidophosphoribosyltransferase: ESZ53_08220.
- L-Leucine <=> 4-Methyl-2-oxopentanoate. L-Leucine + H2O + NAD+ <=> 4-Methyl-2-oxopentanoate + Ammonia + NADH + H+ (R01088, EC 1.4.1.9). Catalysed by leucine dehydrogenase: ESZ53_05265.
- L-Leucine <=> 4-Methyl-2-oxopentanoate. L-Leucine + 2-Oxoglutarate <=> 4-Methyl-2-oxopentanoate + L-Glutamate (R01090, EC 2.6.1.42). Catalysed by branched-chain amino acid aminotransferase: ESZ53_05390.
- Butanoyl-CoA <=> Crotonoyl-CoA. Butanoyl-CoA + FAD <=> FADH2 + Crotonoyl-CoA (R01175, EC 1.3.3.6). Catalysed by acyl-CoA oxidase: ESZ53_07945.
- alpha-D-Glucose <=> beta-D-Glucose (R01602, EC 5.1.3.3). Catalysed by aldose 1-epimerase: ESZ53_06615.
- beta-D-Glucose <=> beta-D-Glucose 6-phosphate. ATP + beta-D-Glucose <=> ADP + beta-D-Glucose 6-phosphate (R01600, EC 2.7.1.2). Catalysed by glucokinase: ESZ53_00525.
- beta-D-Glucose <=> beta-D-Glucose 6-phosphate. Polyphosphate + beta-D-Glucose <=> Polyphosphate + beta-D-Glucose 6-phosphate (R02187, EC 2.7.1.63). Catalysed by polyphosphate glucokinase: ESZ53_03350.
- Apo-[acyl-carrier protein] <=> Acyl-carrier protein. CoA + Apo-[acyl-carrier protein] <=> Adenosine 3',5'-bisphosphate + Acyl-carrier protein (R01625, EC 2.7.8.7). Catalysed by holo-[acyl-carrier protein] synthase: ESZ53_07005.
- alpha-D-Glucose <=> alpha-D-Glucose 6-phosphate. ATP + alpha-D-Glucose <=> ADP + alpha-D-Glucose 6-phosphate (R01786, EC 2.7.1.2). Catalysed by glucokinase: ESZ53_00525.
- (S)-3-Hydroxybutanoyl-CoA <=> Acetoacetyl-CoA. (S)-3-Hydroxybutanoyl-CoA + NAD+ <=> Acetoacetyl-CoA + NADH + H+ (R01975, EC 1.1.1.35). Catalysed by 3-hydroxyacyl-CoA dehydrogenase: ESZ53_06415.
- alpha-D-Glucose <=> alpha-D-Glucose 6-phosphate. Polyphosphate + alpha-D-Glucose <=> Polyphosphate + alpha-D-Glucose 6-phosphate (R02189, EC 2.7.1.63). Catalysed by polyphosphate glucokinase: ESZ53_03350.
- N-Acetylornithine <=> N-Acetyl-L-glutamate 5-semialdehyde. N-Acetylornithine + 2-Oxoglutarate <=> N-Acetyl-L-glutamate 5-semialdehyde + L-Glutamate (R02283, EC 2.6.1.11). Catalysed by acetylornithine/N-succinyldiaminopimelate aminotransferase: ESZ53_00055.
- Prunasin <=> Mandelonitrile. Prunasin + H2O <=> Mandelonitrile + D-Glucose (R02558, EC 3.2.1.21). Catalysed by beta-glucosidase: ESZ53_08430; beta-glucosidase: ESZ53_10120, ESZ53_14095.
- (R,R)-Butane-2,3-diol <=> (R)-Acetoin. (R,R)-Butane-2,3-diol + NAD+ <=> (R)-Acetoin + NADH + H+ (R02946, EC 1.1.1.4). Catalysed by (R,R)-butanediol dehydrogenase / meso-butanediol dehydrogenase / diacetyl reductase: ESZ53_02185, ESZ53_09235.
- Prunasin <=> Amygdalin. Prunasin + D-Glucose <=> Amygdalin + H2O (R02985, EC 3.2.1.21). Catalysed by beta-glucosidase: ESZ53_08430; beta-glucosidase: ESZ53_10120, ESZ53_14095.
- (S)-2-Methylbutanoyl-CoA <=> 2-Methylbut-2-enoyl-CoA. (S)-2-Methylbutanoyl-CoA + Acceptor <=> 2-Methylbut-2-enoyl-CoA + Reduced acceptor (R03172, EC 1.3.8.5). Catalysed by short-chain 2-methylacyl-CoA dehydrogenase: ESZ53_04420.
- Links (S)-2-Methylbutanoyl-CoA and CoA. (S)-2-Methylbutanoyl-CoA + Enzyme N6-(dihydrolipoyl)lysine <=> CoA + [Dihydrolipoyllysine-residue (2-methylpropanoyl)transferase] S-(2-methylbutanoyl)dihydrolipoyllysine (R03174, EC 2.3.1.168). Catalysed by 2-oxoisovalerate dehydrogenase E2 component (dihydrolipoyl transacylase): ESZ53_04465, ESZ53_09425.
- 5-Phosphoribosylamine <=> 5'-Phosphoribosylglycinamide. ATP + 5-Phosphoribosylamine + Glycine <=> ADP + Orthophosphate + 5'-Phosphoribosylglycinamide (R04144, EC 6.3.4.13). Catalysed by phosphoribosylamine---glycine ligase: purD (ESZ53_08235).
- 5'-Phosphoribosylglycinamide <=> 5'-Phosphoribosyl-N-formylglycinamide. 10-Formyltetrahydrofolate + 5'-Phosphoribosylglycinamide <=> Tetrahydrofolate + 5'-Phosphoribosyl-N-formylglycinamide (R04325, EC 2.1.2.2). Catalysed by phosphoribosylglycinamide formyltransferase 1: ESZ53_06765.
- 5'-Phosphoribosyl-N-formylglycinamide <=> 2-(Formamido)-N1-(5'-phosphoribosyl)acetamidine. ATP + 5'-Phosphoribosyl-N-formylglycinamide + L-Glutamine + H2O <=> ADP + Orthophosphate + 2-(Formamido)-N1-(5'-phosphoribosyl)acetamidine + L-Glutamate (R04463, EC 6.3.5.3). Catalysed by phosphoribosylformylglycinamidine synthase subunit PurS: purS (ESZ53_08395); phosphoribosylformylglycinamidine synthase subunit PurQ / glutaminase: purQ; phosphoribosylformylglycinamidine synthase subunit PurL: purL (ESZ53_08535).
- 2-(Formamido)-N1-(5'-phosphoribosyl)acetamidine <=> Aminoimidazole ribotide. ATP + 2-(Formamido)-N1-(5'-phosphoribosyl)acetamidine <=> ADP + Orthophosphate + Aminoimidazole ribotide (R04208, EC 6.3.3.1). Catalysed by phosphoribosylformylglycinamidine cyclo-ligase: ESZ53_08215.
- Aminoimidazole ribotide <=> 5-Carboxyamino-1-(5-phospho-D-ribosyl)imidazole. ATP + Aminoimidazole ribotide + HCO3- <=> ADP + Orthophosphate + 5-Carboxyamino-1-(5-phospho-D-ribosyl)imidazole (R07404, EC 6.3.4.18). Catalysed by 5-(carboxyamino)imidazole ribonucleotide synthase: ESZ53_05860.
- 5-Carboxyamino-1-(5-phospho-D-ribosyl)imidazole <=> 1-(5-Phospho-D-ribosyl)-5-amino-4-imidazolecarboxylate (R07405, EC 5.4.99.18). Catalysed by 5-(carboxyamino)imidazole ribonucleotide mutase: purE (ESZ53_05855).
- 1-(5'-Phosphoribosyl)-5-amino-4-(N-succinocarboxamide)-imidazole <=> 1-(5'-Phosphoribosyl)-5-amino-4-imidazolecarboxamide. 1-(5'-Phosphoribosyl)-5-amino-4-(N-succinocarboxamide)-imidazole <=> Fumarate + 1-(5'-Phosphoribosyl)-5-amino-4-imidazolecarboxamide (R04559, EC 4.3.2.2). Catalysed by adenylosuccinate lyase: ESZ53_09465.
- 1-(5'-Phosphoribosyl)-5-amino-4-imidazolecarboxamide <=> 1-(5'-Phosphoribosyl)-5-formamido-4-imidazolecarboxamide. 10-Formyltetrahydrofolate + 1-(5'-Phosphoribosyl)-5-amino-4-imidazolecarboxamide <=> Tetrahydrofolate + 1-(5'-Phosphoribosyl)-5-formamido-4-imidazolecarboxamide (R04560, EC 2.1.2.3). Catalysed by phosphoribosylaminoimidazolecarboxamide formyltransferase / IMP cyclohydrolase: purH.
- (2S,3S)-3-Hydroxy-2-methylbutanoyl-CoA <=> 2-Methylacetoacetyl-CoA. (2S,3S)-3-Hydroxy-2-methylbutanoyl-CoA + NAD+ <=> 2-Methylacetoacetyl-CoA + NADH + H+ (R04203, EC 1.1.1.35). Catalysed by 3-hydroxyacyl-CoA dehydrogenase: ESZ53_06415.
- 2-Octaprenyl-6-methoxy-1,4-benzoquinone <=> 2-Octaprenyl-3-methyl-6-methoxy-1,4-benzoquinone. 2-Octaprenyl-6-methoxy-1,4-benzoquinone + S-Adenosyl-L-methionine <=> 2-Octaprenyl-3-methyl-6-methoxy-1,4-benzoquinone + S-Adenosyl-L-homocysteine (R04990). Catalysed by demethylmenaquinone methyltransferase / 2-methoxy-6-polyprenyl-1,4-benzoquinol methylase: ubiE.
- meso-2,3-Butanediol <=> (S)-Acetoin. meso-2,3-Butanediol + NAD+ <=> (S)-Acetoin + NADH + H+ (R10504, EC 1.1.1.-). Catalysed by (R,R)-butanediol dehydrogenase / meso-butanediol dehydrogenase / diacetyl reductase: ESZ53_02185, ESZ53_09235.
- Very-long-chain acyl-CoA <=> Very-long-chain alpha-carboxyacyl-CoA. ATP + Very-long-chain acyl-CoA + HCO3- <=> ADP + Orthophosphate + Very-long-chain alpha-carboxyacyl-CoA (R13256, EC 6.4.1.-). Catalysed by acetyl-CoA/propionyl-CoA/long-chain acyl-CoA carboxylase, biotin carboxylase, biotin carboxyl carrier protein: ESZ53_05920; propionyl-CoA/long-chain acyl-CoA carboxylase carboxyl transferase subunit: ESZ53_05885.
- UDP-glucose <=> D-Glucose 1-phosphate. UTP + D-Glucose 1-phosphate <=> Diphosphate + UDP-glucose (R00289, EC 2.7.7.9). Catalysed by UTP--glucose-1-phosphate uridylyltransferase: galU (ESZ53_05960).
- Sucrose <=> D-Fructose. Sucrose + H2O <=> D-Fructose + D-Glucose (R00801, EC 3.2.1.20). Catalysed by alpha-glucosidase: ESZ53_11765, ESZ53_11785.
- UDP-glucose <=> alpha,alpha'-Trehalose 6-phosphate. UDP-glucose + alpha-D-Glucose 6-phosphate <=> UDP + alpha,alpha'-Trehalose 6-phosphate (R02737, EC 2.4.1.15). Catalysed by trehalose 6-phosphate synthase: otsA (ESZ53_05470).
- alpha,alpha'-Trehalose 6-phosphate <=> alpha,alpha-Trehalose. alpha,alpha'-Trehalose 6-phosphate + H2O <=> alpha,alpha-Trehalose + Orthophosphate (R02778, EC 3.1.3.12). Catalysed by trehalose 6-phosphate phosphatase: otsB (ESZ53_05465).
- (S)-3-Methyl-2-oxopentanoic acid + Enzyme N6-(lipoyl)lysine <=> [Dihydrolipoyllysine-residue (2-methylpropanoyl)transferase] S-(2-methylbutanoyl)dihydrolipoyllysine + CO2 (R04225, EC 1.2.4.4). Catalysed by 2-oxoisovalerate dehydrogenase E1 component subunit alpha: pdhA (ESZ53_04475), ESZ53_09435; 2-oxoisovalerate dehydrogenase E1 component subunit beta: ESZ53_04470, ESZ53_09430.
- Prephytoene diphosphate <=> all-trans-Phytoene + Diphosphate (R07270, EC 2.5.1.32). Catalysed by 15-cis-phytoene synthase: ESZ53_08970.
- Enzyme N6-(dihydrolipoyl)lysine + NAD+ <=> Enzyme N6-(lipoyl)lysine + NADH + H+ (R07618, EC 1.8.1.4). Catalysed by dihydrolipoyl dehydrogenase: lpdA.

## Modules complete in this genome
- Valine/isoleucine biosynthesis, pyruvate => valine / 2-oxobutanoate => isoleucine (M00019)
- Cysteine biosynthesis, serine => cysteine (M00021)
- Riboflavin biosynthesis, plants and bacteria, GTP => riboflavin/FMN/FAD (M00125)
- C10-C20 isoprenoid biosynthesis, bacteria (M00364)
- C10-C20 isoprenoid biosynthesis, archaea (M00365)
- Histidine biosynthesis, PRPP => histidine (M00026)
- Threonine biosynthesis, aspartate => homoserine => threonine (M00018)
- C5 isoprenoid biosynthesis, non-mevalonate pathway (M00096)
- Leucine biosynthesis, 2-oxoisovalerate => 2-oxoisocaproate (M00432)
- Ornithine-ammonia cycle (M00978)

## Related pathways
- Glycolysis / Gluconeogenesis; Citrate cycle (TCA cycle); Pentose phosphate pathway; Ascorbate and aldarate metabolism; Ubiquinone and other terpenoid-quinone biosynthesis; Arginine biosynthesis; Purine metabolism; Alanine, aspartate and glutamate metabolism; Glycine, serine and threonine metabolism; Monobactam biosynthesis; Cysteine and methionine metabolism; Valine, leucine and isoleucine degradation; Valine, leucine and isoleucine biosynthesis; Lysine biosynthesis; Penicillin and cephalosporin biosynthesis; Carbapenem biosynthesis; Histidine metabolism; Tryptophan metabolism; Phenylalanine, tyrosine and tryptophan biosynthesis; Novobiocin biosynthesis; Cyanoamino acid metabolism; Starch and sucrose metabolism; Streptomycin biosynthesis; Glycerophospholipid metabolism; alpha-Linolenic acid metabolism; Glyoxylate and dicarboxylate metabolism; Butanoate metabolism; Riboflavin metabolism; Pantothenate and CoA biosynthesis; Porphyrin metabolism; Terpenoid backbone biosynthesis; Carotenoid biosynthesis; Biosynthesis of various plant secondary metabolites; Biosynthesis of siderophore group nonribosomal peptides
